One subsystem of AGORA2 Lactobacillus ruminis SPM0211, a genome-scale metabolic model of Lactobacillus ruminis SPM0211, version 2.01: 5 reactions and 4 genes.
Reactions are grouped by the subsystem they have in other AGORA2 strains.

1. ATP:1D-Myo-Inositol-1, 3, 4, 6-Tetrakisphosphate 5-Phosphotransferase, EC 2.7.1.140
   ATP + myo-inositol 1,3,4,6-tetrakisphosphate(8-) => ADP + H+ + myo-inositol 1,3,4,5,6-pentakisphosphate(10-)  (cytoplasm)
   Genes: WP_035171266.1 or LRU_RS03940

2. Myo-Inositol 1-Phosphatase, EC 3.1.3.25
   H2O + 1D-myo-inositol 1-phosphate(2-) => myo-inositol + phosphate  (cytoplasm)
   Genes: LRU_RS02605

3. Myo-Inositol 3-Phosphatase, EC 3.1.3.25
   H2O + 1D-myo-inositol 3-phosphate(2-) => myo-inositol + phosphate  (cytoplasm)
   Genes: LRU_RS02605

4. Myo-Inositol 4-Phosphatase, EC 3.1.3.25
   H2O + 1D-myo-inositol 4-phosphate(2-) => myo-inositol + phosphate  (cytoplasm)
   Genes: LRU_RS02605

5. ATP:1-phosphatidyl-1D-myo-inositol-4-phosphate 5-phosphotransferase
   ATP + 1-phosphatidyl-1D-myo-inositol 4-phosphate(3-) <=> ADP + H+ + phosphatidylinositol 4,5-bisphosphate  (cytoplasm)
   Genes: WP_003696053.1

Subsystem: Inositol phosphate metabolism